One subsystem of KBase model GCF_001641285.1, a genome-scale metabolic model of Dyella thiooxydans: 4 reactions and 9 genes.
The model file names no subsystems; reactions are grouped by the subsystem or pathway that their identifiers have in BiGG, VMH, KEGG or MetaCyc, so a group may be only a fragment of its pathway.

reaction | equation | compartment | EC | gene rule | PMID
3-Hydroxypropionyl-CoA hydro-lyase | 3-Hydroxypropanoyl-CoA <=> H2O + Acrylyl-CoA | cytosol | 4.2.1.116, 4.2.1.17 | ATSB10_RS04080 and ATSB10_RS05995 and ATSB10_RS05975 and ATSB10_RS05330 | -
L-aspartate 1-carboxy-lyase (beta-alanine-forming) | L-Aspartate + H+ => CO2 + beta-Alanine | cytosol | 4.1.1.11, 4.1.1.15 | ATSB10_RS06035 | -
3-aminopropanal:NAD+ oxidoreductase | NADH + 2 H+ + beta-Alanine <=> H2O + NAD + 3-Aminopropanal | cytosol | 1.2.1.-, 1.2.1.19, 1.2.1.3 | ATSB10_RS04955 and ATSB10_RS12625 and ATSB10_RS15740 | -
(R)-Pantoate:beta-alanine ligase (AMP-forming) | ATP + beta-Alanine + Pantoate => PPi + AMP + 2 H+ + PAN | cytosol | 6.3.2.1 | ATSB10_RS06040 | -

Subsystem: beta-Alanine metabolism